Cofactor and Prosthetic Group Biosynthesis in Pseudomonas putida KT2440 (part 1 of 2)
Subsystem of CA1 (SystemsBioinformatics/pub-data), a genome-scale metabolic model of Pseudomonas putida KT2440. It holds 138 reactions and 145 genes.
The model file names no subsystems; reactions are grouped by the subsystem or pathway that their identifiers have in BiGG, VMH, KEGG or MetaCyc, so a group may be only a fragment of its pathway.

1. 4-aminobenzoate synthase, EC 4.1.3.38
   4-amino-4-deoxychorismate -> H+ + Pyruvate + 4-Aminobenzoate  (cytosol)
   Genes: PP_1917 or PP_1918
   Note: BioCyc: META:ADCLY-RXN
MetaNetX (MNX) Equation: MNXR467
KEGG Reaction: R05553
RHEA: 16201;16202;16203;16204
UniPathway Reaction: UCR05553;UER00150

2. 1-deoxy-D-xylulose 5-phosphate synthase, EC 2.2.1.7
   H+ + Pyruvate + Glyceraldehyde 3-phosphate -> CO2 + 1-deoxy-D-xylulose 5-phosphate  (cytosol)
   Genes: PP_0527
   Note: BioCyc: META:DXS-RXN
MetaNetX (MNX) Equation: MNXR55306
KEGG Reaction: R05636
RHEA: 12605;12606;12607;12608
UniPathway Reaction: UCR05636;UER00091

3. 1-deoxy-D-xylulose reductoisomerase, EC 1.1.1.267
   H+ + NADPH + 1-deoxy-D-xylulose 5-phosphate -> NADP+ + 2-C-methyl-D-erythritol 4-phosphate  (cytosol)
   Genes: PP_1597
   Note: BioCyc: META:DXPREDISOM-RXN
MetaNetX (MNX) Equation: MNXR1818
KEGG Reaction: R05688
RHEA: 13717;13718;13719;13720
UniPathway Reaction: UCR05688;UER00092

4. 2-C-methyl-D-erythritol 4-phosphate cytidylyltransferase, EC 2.7.7.60
   H+ + CTP + 2-C-methyl-D-erythritol 4-phosphate -> Diphosphate + 4-(cytidine 5'-diphospho)-2-C-methyl-D-erythritol  (cytosol)
   Genes: PP_1614
   Note: BioCyc: META:2.7.7.60-RXN
MetaNetX (MNX) Equation: MNXR69431
KEGG Reaction: R05633
RHEA: 13429;13430;13431;13432
UniPathway Reaction: UCR05633;UER00093

5. 4-(cytidine 5'-diphospho)-2-C-methyl-D-erythritol kinase, EC 2.7.1.148
   ATP + 4-(cytidine 5'-diphospho)-2-C-methyl-D-erythritol -> ADP + H+ + 2-phospho-4-(cytidine 5'-diphospho)-2-C-methyl-D-erythritol  (cytosol)
   Genes: PP_0723
   Note: BioCyc: META:2.7.1.148-RXN
MetaNetX (MNX) Equation: MNXR1102
KEGG Reaction: R05634
RHEA: 18437;18438;18439;18440
UniPathway Reaction: UCR05634;UER00094

6. 2-C-methyl-D-erythritol 2,4-cyclodiphosphate synthase, EC 4.6.1.12
   2-phospho-4-(cytidine 5'-diphospho)-2-C-methyl-D-erythritol -> CMP + 2-C-methyl-D-erythritol 2,4-cyclodiphosphate  (cytosol)
   Genes: PP_1618
   Note: BioCyc: META:RXN0-302
MetaNetX (MNX) Equation: MNXR3474
KEGG Reaction: R05637
RHEA: 23864;23865;23866;23867
UniPathway Reaction: UCR05637;UER00095

7. 2C-methyl-D-erythritol 2,4 cyclodiphosphate dehydratase
   NADH + 2-C-methyl-D-erythritol 2,4-cyclodiphosphate -> H2O + NAD+ + 1-hydroxy-2-methyl-2-(E)-butenyl 4-diphosphate  (cytosol)
   Genes: PP_0543
   Note: MetaNetX (MNX) Equation: MNXR55700

8. 1-hydroxy-2-methyl-2-(E)-butenyl 4-diphosphate reductase (dmpp), EC 1.17.1.2
   H+ + NADH + 1-hydroxy-2-methyl-2-(E)-butenyl 4-diphosphate -> H2O + NAD+ + Dimethylallyl diphosphate  (cytosol)
   Genes: PP_1772
   Note: RHEA: 24821;24822;24823;24824
MetaNetX (MNX) Equation: MNXR68731
KEGG Reaction: R08210

9. Dimethylallyltranstransferase, EC 2.5.1.1
   Isopentenyl diphosphate + Dimethylallyl diphosphate -> Diphosphate + Geranyl diphosphate  (cytosol)
   Genes: PP_0528
   Note: BioCyc: META:GPPSYN-RXN
BioPath Reaction: RXN00099
MetaNetX (MNX) Equation: MNXR55238
KEGG Reaction: R01658
RHEA: 22408;22409;22410;22411
UniPathway Reaction: UCR01658;UER00368

10. Geranyltranstransferase, EC 2.5.1.10
   Isopentenyl diphosphate + Geranyl diphosphate -> Diphosphate + Farnesyl diphosphate  (cytosol)
   Genes: PP_0528
   Note: BioCyc: META:FPPSYN-RXN
BioPath Reaction: RXN00933
MetaNetX (MNX) Equation: MNXR69185
KEGG Reaction: R02003
RHEA: 19361;19362;19363;19364
UniPathway Reaction: UCR02003;UER00369

11. Heme O synthase, EC 2.5.1.-
   H2O + Farnesyl diphosphate + Protoheme -> Diphosphate + Heme O  (cytosol)
   Genes: PP_0110 or PP_0816
   Note: RHEA: 28070;28071;28072;28073
KEGG Reaction: R07411
UniPathway Reaction: UCR07411;UER00712
MetaNetX (MNX) Equation: MNXR83103

12. Octaprenyl pyrophosphate synthase, EC 2.5.1.90
   Farnesyl diphosphate + 5 Isopentenyl diphosphate -> 5 Diphosphate + All-trans-Octaprenyl diphosphate  (cytosol)
   Genes: PP_0687
   Note: RHEA: 27798;27799;27800;27801
BioCyc: META:RXN-8992
MetaNetX (MNX) Equation: MNXR55805
KEGG Reaction: R09248

13. 1,4-dihydroxy-2-naphthoate octaprenyltransferase, EC 2.5.1.74
   H+ + 1,4-Dihydroxy-2-naphthoate + All-trans-Octaprenyl diphosphate -> Diphosphate + CO2 + 2-Demethylmenaquinol 8  (cytosol)
   Genes: PP_0548
   Note: RHEA: 30099;30100;30101;30102
MetaNetX (MNX) Equation: MNXR55224
BioCyc: META:DMK-RXN

14. S-adenosylmethione:2-demthylmenaquinole methyltransferase (menaquinone 8), EC 2.1.1.163
   S-Adenosyl-L-methionine + 2-Demethylmenaquinol 8 -> H+ + S-Adenosyl-L-homocysteine + Menaquinol 8  (cytosol)
   Genes: PP_5011
   Note: RHEA: 30063;30064;30065;30066
MetaNetX (MNX) Equation: MNXR710
BioCyc: META:ADOMET-DMK-METHYLTRANSFER-RXN

15. Hydroxybenzoate octaprenyltransferase, EC 2.5.1.39
   4-Hydroxybenzoate + All-trans-Octaprenyl diphosphate -> Diphosphate + 3-Octaprenyl-4-hydroxybenzoate  (cytosol)
   Genes: PP_5318
   Note: RHEA: 27782;27783;27784;27785
BioCyc: META:4OHBENZOATE-OCTAPRENYLTRANSFER-RXN
MetaNetX (MNX) Equation: MNXR55621
KEGG Reaction: R05615

16. Octaprenyl-hydroxybenzoate decarboxylase, EC 4.1.1.98
   H+ + 3-Octaprenyl-4-hydroxybenzoate -> CO2 + 2-Octaprenylphenol  (cytosol)
   Genes: PP_5213
   Note: RHEA: 27778;27779;27780;27781
BioCyc: META:3-OCTAPRENYL-4-OHBENZOATE-DECARBOX-RXN
MetaNetX (MNX) Equation: MNXR3978
KEGG Reaction: R04986

17. 2-Octaprenylphenol hydroxylase
   0.5 O2 + 2-Octaprenylphenol -> 2-Octaprenyl-6-hydroxyphenol  (cytosol)
   Genes: PP_5013
   Note: MetaNetX (MNX) Equation: MNXR3980

18. Undecaprenyl diphosphate synthase, EC 2.5.1, 2.5.1.31, 2.5.1.
   Farnesyl diphosphate + 8 Isopentenyl diphosphate -> 8 Diphosphate + Undecaprenyl diphosphate  (cytosol)
   Genes: PP_1595
   Note: MetaNetX (MNX) Equation: MNXR70017
BioCyc: META:RXN-9138

19. Isopentenyl-diphosphate D-isomerase, EC 5.3.3.2
   Isopentenyl diphosphate <-> Dimethylallyl diphosphate  (cytosol)
   Genes: PP_0565
   Note: BioCyc: META:IPPISOM-RXN
BioPath Reaction: RXN01114
MetaNetX (MNX) Equation: MNXR69289
KEGG Reaction: R01123
RHEA: 23284;23285;23286;23287
UniPathway Reaction: UCR01123;UER00104

20. 1-hydroxy-2-methyl-2-(E)-butenyl 4-diphosphate reductase (ipdp), EC 1.17.1.2
   H+ + NADH + 1-hydroxy-2-methyl-2-(E)-butenyl 4-diphosphate -> H2O + NAD+ + Isopentenyl diphosphate  (cytosol)
   Genes: PP_0606 or PP_1772
   Note: RHEA: 24492;24493;24494;24495
MetaNetX (MNX) Equation: MNXR55660
KEGG Reaction: R08209

21. Pyridoxine 5'-phosphate synthase
   NAD+ + O-Phospho-4-hydroxy-L-threonine + 1-deoxy-D-xylulose 5-phosphate -> Phosphate + 2 H2O + H+ + NADH + CO2 + Pyridoxine 5'-phosphate  (cytosol)
   Genes: PP_0402 and PP_1436
   Note: MetaNetX (MNX) Equation: MNXR4140

22. Pyridoxine 5'-phosphate oxidase, EC 1.4.3.5
   O2 + Pyridoxine 5'-phosphate -> Hydrogen peroxide + Pyridoxal 5'-phosphate  (cytosol)
   Genes: PP_1129
   Note: BioCyc: META:PNPOXI-RXN
MetaNetX (MNX) Equation: MNXR4138
KEGG Reaction: R00278
RHEA: 15149;15150;15151;15152
UniPathway Reaction: UCR00278;UER00305

23. Pyridoxal 5-phosphate phosphatase, EC 3.1.3.74
   H2O + Pyridoxal 5'-phosphate -> Phosphate + Pyridoxal  (cytosol)
   Genes: PP_5357
   Note: BioCyc: META:3.1.3.74-RXN
MetaNetX (MNX) Equation: MNXR4543
KEGG Reaction: R00173
RHEA: 20533;20534;20535;20536
UniPathway Reaction: UCR00173;UER00301

24. Pyridoxal kinase, EC 2.7.1.35
   ATP + Pyridoxal -> ADP + H+ + Pyridoxal 5'-phosphate  (cytosol)
   Note: BioCyc: META:PYRIDOXKIN-RXN
MetaNetX (MNX) Equation: MNXR4538
KEGG Reaction: R00174
RHEA: 10224;10225;10226;10227
UniPathway Reaction: UCR00174;UER00298

25. Pyridoxine 5-phosphate phosphatase, EC 3.1.3.74
   H2O + Pyridoxine 5'-phosphate -> Phosphate + Pyridoxine  (cytosol)
   Genes: PP_5357
   Note: BioCyc: META:RXN-14181
MetaNetX (MNX) Equation: MNXR4141
KEGG Reaction: R01911
RHEA: 25112;25113;25114;25115
UniPathway Reaction: UCR01911;UER00303

26. Thiazole phosphate synthesis
   ATP + H+ + NADPH + 1-deoxy-D-xylulose 5-phosphate + IscS with bound sulfur + Dehydroglycine -> 2 H2O + NADP+ + AMP + Diphosphate + CO2 + 4-Methyl-5-(2-phosphoethyl)-thiazole + IscS sulfur acceptor protein  (cytosol)
   Genes: PP_0842 or PP_5105 or (PP_0842 and PP_1527) or (PP_0842 and PP_5045) or (PP_0842 and PP_1527 and PP_5045)
   Note: MetaNetX (MNX) Equation: MNXR84327

27. Thiamine-phosphate diphosphorylase, EC 2.5.1.3
   H+ + 2-Methyl-4-amino-5-hydroxymethylpyrimidine diphosphate + 4-Methyl-5-(2-phosphoethyl)-thiazole -> Diphosphate + Thiamin monophosphate  (cytosol)
   Genes: PP_4783
   Note: BioCyc: META:THI-P-SYN-RXN
MetaNetX (MNX) Equation: MNXR55960
KEGG Reaction: R03223
RHEA: 22328;22329;22330;22331
UniPathway Reaction: UCR03223;UER00141

28. Thiamine-phosphate kinase, EC 2.7.4.16
   ATP + Thiamin monophosphate -> ADP + Thiamine diphosphate  (cytosol)
   Genes: PP_0519 or PP_5045
   Note: BioCyc: META:THI-P-KIN-RXN
MetaNetX (MNX) Equation: MNXR69991
KEGG Reaction: R00617
RHEA: 15913;15914;15915;15916
UniPathway Reaction: UCR00617;UER00142

29. Thiamin pyrophosphatase, EC 3.6.1.15
   H2O + Thiamine diphosphate -> Phosphate + H+ + Thiamin monophosphate  (cytosol)
   Genes: PP_3650 or PP_4013
   Note: RHEA: 27998;27999;28000;28001
BioCyc: META:RXN0-3542
MetaNetX (MNX) Equation: MNXR69947
KEGG Reaction: R00615

30. Acidphosphatase, EC 3.1.3.2
   2 H2O + Thiamine diphosphate -> 2 Phosphate + H+ + Thiamin  (cytosol)
   Note: MetaNetX (MNX) Equation: MNXR69964

31. ISC Cysteine desulfuration
   L-Cysteine + IscS sulfur acceptor protein -> L-Alanine + IscS with bound sulfur  (cytosol)
   Genes: PP_0842
   Note: MetaNetX (MNX) Equation: MNXR83144

32. ISC [2Fe-2S] regeneration
   [2Fe-1S] desulfurated iron-sulfur cluster + IscS with bound sulfur + IscU scaffold protein -> 4 H+ + IscS sulfur acceptor protein + IscU with bound [2Fe-2S] cluster  (cytosol)
   Genes: PP_0842 and PP_0843
   Note: MetaNetX (MNX) Equation: MNXR83138

33. ISC [2Fe-2S] Synthesis II
   FADH2 + 2 Fe2+ + 2 IscS with bound sulfur + IscU with bound [2Fe-2S] cluster -> 6 H+ + FAD + 2 IscS sulfur acceptor protein + IscU with two bound [2Fe-2S] clusters  (cytosol)
   Genes: PP_0842 and PP_0843 and PP_5225
   Note: MetaNetX (MNX) Equation: MNXR83140

34. ISC [4Fe-4S] Reduction
   2 H+ + FADH2 + IscU with two bound [2Fe-2S] clusters -> FAD + IscU with bound [4Fe-4S] cluster  (cytosol)
   Genes: PP_0843
   Note: MetaNetX (MNX) Equation: MNXR83142

35. ISC [4Fe-4S] Transfer
   4 H+ + IscU with bound [4Fe-4S] cluster -> [4Fe-4S] iron-sulfur cluster + IscU scaffold protein  (cytosol)
   Genes: PP_0843 and PP_0844
   Note: MetaNetX (MNX) Equation: MNXR83143

36. Lipoate synthase
   H+ + NAD+ + 2 S-Adenosyl-L-methionine + [4Fe-4S] iron-sulfur cluster + Octanoate (protein bound) -> NADH + 2 5'-Deoxyadenosine + 2 L-Methionine + 2 Fe2+ + [2Fe-2S] iron-sulfur cluster + Lipoate (protein bound)  (cytosol)
   Genes: PP_4800
   Note: MetaNetX (MNX) Equation: MNXR83200

37. Biotin synthase
   S-Adenosyl-L-methionine + Dethiobiotin + [2Fe-2S] iron-sulfur cluster -> H+ + 5'-Deoxyadenosine + L-Methionine + Biotin + [2Fe-1S] desulfurated iron-sulfur cluster  (cytosol)
   Genes: PP_0362
   Note: MetaNetX (MNX) Equation: MNXR81824

38. SUF [2Fe-2S] regeneration
   ATP + H2O + [2Fe-1S] desulfurated iron-sulfur cluster + SufBCD scaffold complex + SufSE with bound sulfur -> ADP + Phosphate + 5 H+ + SufBCD with bound [2Fe-2S] cluster + SufSE sulfur acceptor complex  (cytosol)
   Genes: PP_1528
   Note: MetaNetX (MNX) Equation: MNXR84137

39. SUF [2Fe-2S] Transfer
   4 H+ + SufBCD with bound [2Fe-2S] cluster -> [2Fe-2S] iron-sulfur cluster + SufBCD scaffold complex  (cytosol)
   Note: MetaNetX (MNX) Equation: MNXR84140

40. SUF Cysteine desulfuration
   L-Cysteine + SufSE sulfur acceptor complex -> L-Alanine + SufSE with bound sulfur  (cytosol)
   Genes: PP_1528
   Note: MetaNetX (MNX) Equation: MNXR84175

41. Biotin synthase, EC 2.8.1.6
   Dethiobiotin + 2 Sulfur <-> Hydrogen sulfide + Biotin  (cytosol)
   Note: MetaNetX (MNX) Equation: MNXR30815

42. 5'-deoxyadenosine nuclosidase
   H2O + 5'-Deoxyadenosine -> 5'-deoxyribose + Adenine  (cytosol)
   Genes: PP_3254
   Note: MetaNetX (MNX) Equation: MNXR68220

43. Ferrochelatase, EC 4.99.1.1
   Fe2+ + Protoporphyrin -> 2 H+ + Protoheme  (cytosol)
   Genes: PP_0744
   Note: BioCyc: META:PROTOHEMEFERROCHELAT-RXN
BioPath Reaction: RXN00238
MetaNetX (MNX) Equation: MNXR70157
KEGG Reaction: R00310
RHEA: 22584;22585;22586;22587
UniPathway Reaction: UCR00310;UER00325

44. Sirohydrochlorin ferrochelatase, EC 4.99.1.4
   Fe2+ + Sirohydrochlorin -> 3 H+ + Siroheme  (cytosol)
   Genes: PP_3999
   Note: BioCyc: META:SIROHEME-FERROCHELAT-RXN
MetaNetX (MNX) Equation: MNXR69900
KEGG Reaction: R02864
RHEA: 24360;24361;24362;24363
UniPathway Reaction: UCR02864;UER00376

45. ISC [2Fe-2S] Transfer
   4 H+ + IscU with bound [2Fe-2S] cluster -> [2Fe-2S] iron-sulfur cluster + IscU scaffold protein  (cytosol)
   Genes: PP_0843 and PP_0844
   Note: MetaNetX (MNX) Equation: MNXR83141

46. MoaD sulfuration (nadh, assumed)
   NADH + IscS with bound sulfur + MoaD Protein with bound AMP -> NAD+ + AMP + IscS sulfur acceptor protein + MoaD Protein with thiocarboxylate  (cytosol)
   Genes: PP_0842 or (PP_0842 and PP_1293)
   Note: MetaNetX (MNX) Equation: MNXR83388

47. Molybdopterin synthase
   Cu2+ + Cyclic pyranopterin monophosphate + 2 MoaD Protein with thiocarboxylate -> 5 H+ + Molybdopterin + 2 MoaD Protein with carboxylate  (cytosol)
   Genes: PP_1294 or (PP_1293 and PP_1294)
   Note: MetaNetX (MNX) Equation: MNXR83418

48. Molybdopterin synthase sulfurylase
   ATP + H+ + MoaD Protein with carboxylate -> Diphosphate + MoaD Protein with bound AMP  (cytosol)
   Genes: PP_0735
   Note: MetaNetX (MNX) Equation: MNXR83419

49. Molybdopterin adenylyltransferase, EC 2.7.7.75
   ATP + H+ + Molybdopterin -> Diphosphate + Adenylated molybdopterin  (cytosol)
   Genes: PP_4600
   Note: MetaNetX (MNX) Equation: MNXR83416

50. Bis-molybdenum cofactor synthase
   Molybdenum cofactor + Adenylated molybdopterin -> AMP + Bis-molybdenum cofactor + Cu2+  (cytosol)
   Genes: PP_2123
   Note: MetaNetX (MNX) Equation: MNXR81815

51. Bis-molybdopterin guanine dinucleotide synthase (single GDP)
   H+ + GTP + Bis-molybdenum cofactor -> Diphosphate + Bis-molybdopterin mono-guanine dinucleotide  (cytosol)
   Genes: PP_3457
   Note: MetaNetX (MNX) Equation: MNXR81816

52. Bis-molybdopterin guanine dinucleotide synthase
   H+ + GTP + Bis-molybdopterin mono-guanine dinucleotide -> Diphosphate + Bis-molybdopterin guanine dinucleotide  (cytosol)
   Genes: PP_3457
   Note: MetaNetX (MNX) Equation: MNXR81817

53. Molybdenum cofactor synthase
   2 H+ + Adenylated molybdopterin + Molybdate -> H2O + AMP + Cu2+ + Molybdenum cofactor  (cytosol)
   Genes: PP_2123
   Note: MetaNetX (MNX) Equation: MNXR83393

54. S-adenosylmethione:2-demethylmenaquinone methyltransferase
   S-Adenosyl-L-methionine + 2-Demethylmenaquinone 8 -> H+ + S-Adenosyl-L-homocysteine + Menaquinone 8  (cytosol)
   Genes: PP_2084 or PP_5011
   Note: MetaNetX (MNX) Equation: MNXR68360

55. 4-amino-2-methyl-5-phosphomethylpyrimidine synthetase
   H2O + NAD+ + 5-amino-1-(5-phospho-D-ribosyl)imidazole -> 3 H+ + NADH + 4-Amino-2-methyl-5-phosphomethylpyrimidine + 2 Formate  (cytosol)
   Genes: PP_4922
   Note: MetaNetX (MNX) Equation: MNXR68362

56. Phosphomethylpyrimidine kinase, EC 2.7.4.7
   ATP + 4-Amino-2-methyl-5-phosphomethylpyrimidine -> ADP + 2-Methyl-4-amino-5-hydroxymethylpyrimidine diphosphate  (cytosol)
   Genes: PP_4782 or PP_4783
   Note: BioCyc: META:PYRIMSYN3-RXN
MetaNetX (MNX) Equation: MNXR69768
KEGG Reaction: R04509
RHEA: 19893;19894;19895;19896
UniPathway Reaction: UCR04509;UER00138

57. 2-Methyl-4-amino-5-hydroxymethylpyrimidine diphosphatase
   H2O + 2-Methyl-4-amino-5-hydroxymethylpyrimidine diphosphate -> Phosphate + H+ + 4-Amino-2-methyl-5-phosphomethylpyrimidine  (cytosol)
   Genes: PP_3650 or PP_4013
   Note: RHEA: 27914;27915;27916;27917
MetaNetX (MNX) Equation: MNXR68153
BioCyc: META:RXN0-3543

58. 5-amino-6-(5-phosphoribosylamino)uracil reductase, EC 1.1.1.193
   H+ + NADPH + 5-Amino-6-(5'-phosphoribosylamino)uracil -> NADP+ + 5-Amino-6-(5'-phosphoribitylamino)uracil  (cytosol)
   Genes: PP_0514
   Note: BioCyc: META:RIBOFLAVINSYNREDUC-RXN
MetaNetX (MNX) Equation: MNXR745
KEGG Reaction: R03458
RHEA: 17845;17846;17847;17848
UniPathway Reaction: UCR03458;UER00402

59. Pyrimidine phosphatase, EC 3.1.3.-
   H2O + 5-Amino-6-(5'-phosphoribitylamino)uracil -> Phosphate + 4-(1-D-Ribitylamino)-5-aminouracil  (cytosol)
   Genes: PP_4565
   Note: BioCyc: META:RIBOPHOSPHAT-RXN
MetaNetX (MNX) Equation: MNXR4352
KEGG Reaction: R07280
RHEA: 25197;25198;25199;25200
UniPathway Reaction: UCR07280;UER00403

60. Riboflavin synthase, EC 2.5.1.78
   3,4-dihydroxy-2-butanone 4-phosphate + 4-(1-D-Ribitylamino)-5-aminouracil -> Phosphate + 2 H2O + 6,7-Dimethyl-8-(1-D-ribityl)lumazine  (cytosol)
   Genes: PP_0517 or PP_2916
   Note: BioCyc: META:LUMAZINESYN-RXN
MetaNetX (MNX) Equation: MNXR82301
KEGG Reaction: R04457
RHEA: 26152;26153;26154;26155
UniPathway Reaction: UCR04457;UER00404

61. Riboflavin synthase, EC 2.5.1.9
   2 6,7-Dimethyl-8-(1-D-ribityl)lumazine -> Riboflavin + 4-(1-D-Ribitylamino)-5-aminouracil  (cytosol)
   Genes: PP_0515
   Note: BioCyc: META:RIBOFLAVIN-SYN-RXN
MetaNetX (MNX) Equation: MNXR84099
KEGG Reaction: R00066
RHEA: 20772;20773;20774;20775
UniPathway Reaction: UCR00066;UER00405

62. Flavin reductase, EC 1.5.1.41
   H+ + NADPH + Riboflavin -> NADP+ + Reduced riboflavin  (cytosol)
   Genes: PP_4628 or PP_5212
   Note: RHEA: 19377;19378;19379;19380
BioCyc: META:NADPH-DEHYDROGENASE-FLAVIN-RXN;META:RXN-12445
MetaNetX (MNX) Equation: MNXR82866
KEGG Reaction: R05707

63. Flavin reductase (NAD), EC 1.5.1.41
   H+ + NADH + Riboflavin -> NAD+ + Reduced riboflavin  (cytosol)
   Genes: PP_5212
   Note: RHEA: 31455;31456;31457;31458
MetaNetX (MNX) Equation: MNXR82867
KEGG Reaction: R09750

64. Riboflavin kinase, EC 2.7.1.26
   ATP + Riboflavin -> ADP + H+ + FMN  (cytosol)
   Genes: PP_0602 or PP_2052
   Note: BioCyc: META:RIBOFLAVINKIN-RXN
MetaNetX (MNX) Equation: MNXR69844
KEGG Reaction: R00549
RHEA: 14357;14358;14359;14360
UniPathway Reaction: UCR00549;UER00406

65. FMN adenylyltransferase, EC 2.7.7.2
   ATP + H+ + FMN -> Diphosphate + FAD  (cytosol)
   Genes: PP_0602
   Note: BioCyc: META:FADSYN-RXN
MetaNetX (MNX) Equation: MNXR81572
KEGG Reaction: R00161
RHEA: 17237;17238;17239;17240
UniPathway Reaction: UCR00161;UER00407

66. FMN reductase, EC 1.5.1.42
   H+ + NADH + FMN -> NAD+ + Reduced FMN  (cytosol)
   Genes: PP_0310 or PP_2764 or PP_4138 or PP_5212
   Note: RHEA: 21620;21621;21622;21623
BioCyc: META:RXN-9510
MetaNetX (MNX) Equation: MNXR69003
KEGG Reaction: R05705

67. FMN reductase, EC 1.5.1.39
   H+ + NADPH + FMN -> NADP+ + Reduced FMN  (cytosol)
   Genes: PP_0236 or PP_2764 or PP_4138 or PP_4628 or PP_5212
   Note: RHEA: 21624;21625;21626;21627
BioCyc: META:FMNREDUCT-RXN;META:RXN-12444
MetaNetX (MNX) Equation: MNXR68997
KEGG Reaction: R05706

68. Aspartate 1-decarboxylase, EC 4.1.1.15
   H+ + L-Aspartate -> CO2 + Beta-Alanine  (cytosol)
   Genes: PP_2552
   Note: BioCyc: META:ASPDECARBOX-RXN
BioPath Reaction: RXN00901
MetaNetX (MNX) Equation: MNXR855
KEGG Reaction: R00489
RHEA: 19497;19498;19499;19500
UniPathway Reaction: UCR00489;UER00002

69. Pantothenate synthase, EC 6.3.2.1
   ATP + Beta-Alanine + (R)-Pantoate -> H+ + AMP + Diphosphate + (R)-Pantothenate  (cytosol)
   Genes: PP_4700
   Note: BioCyc: META:PANTOATE-BETA-ALANINE-LIG-RXN
BioPath Reaction: RXN01474
MetaNetX (MNX) Equation: MNXR4088
KEGG Reaction: R02473
RHEA: 10912;10913;10914;10915
UniPathway Reaction: UCR02473;UER00005

70. Pantothenate kinase, EC 2.7.1.33
   ATP + (R)-Pantothenate -> ADP + H+ + D-4'-Phosphopantothenate  (cytosol)
   Genes: PP_0438
   Note: BioCyc: META:PANTOTHENATE-KIN-RXN
BioPath Reaction: RXN01460
MetaNetX (MNX) Equation: MNXR4362
KEGG Reaction: R03018
RHEA: 16373;16374;16375;16376
UniPathway Reaction: UCR03018;UER00352